Beta-alanine metabolism in Enterococcus faecium LCT EF90
Subsystem of AGORA2 Enterococcus faecium LCT EF90, a genome-scale metabolic model of Enterococcus faecium LCT EF90, version 2.01. It holds 4 reactions and 11 genes.

- 4-Aminobutanal + H2O + NAD+ => 4-Aminobutanoate + 2 H+ + NADH in the cytosol. Aminobutyraldehyde Dehydrogenase (EC 1.2.1.-, 1.2.1.19, 1.2.1.3), encoded by WP_002291401.1 or W75_RS0103280.
- Anserine + H2O <=> 3-Methylhistidine + beta-alanine in the cytosol. beta-Alanyl-N(pai)-methyl-L-histidine hydrolase, encoded by WP_002335986.1.
- beta-Alanopine + H2O + NAD+ <=> beta-alanine + H+ + NADH + Pyruvate in the cytosol. N-(D-1-carboxyethyl)-beta-alanine:NAD+ oxidoreductase(beta-alanine-forming), encoded by WP_002329440.1 or WP_002290193.1 or W75_RS0101180 or W75_RS0110170 or W75_RS0107910 or WP_002329360.1.
- H2O + N-Acetyl-beta-alanine <=> Acetate + beta-alanine in the cytosol. N-Acetyl-beta-alanine amidohydrolase, encoded by WP_002292705.1 or W75_RS0109910.

Genes: WP_002291401.1, W75_RS0103280, WP_002335986.1, WP_002329440.1, WP_002290193.1, W75_RS0101180, W75_RS0110170, W75_RS0107910, WP_002329360.1, WP_002292705.1, W75_RS0109910